Organism: Saccharomyces cerevisiae S288C
Source: YMDB

## Reactions of these enzymes among the pathway's metabolites
1. PA(14:0/15:1(9Z)) + Hydrogen Ion + Cytidine triphosphate => Pyrophosphate + CDP-DG(14:0/15:1(9Z)); enzyme: Phosphatidate cytidylyltransferase (CDS1), Phosphatidate cytidylyltransferase, mitochondrial (TAM41)
2. CDP-DG(14:0/15:1(9Z)) + Glycerol 3-phosphate => PGP(16:0/16:0) + Hydrogen Ion + Cytidine monophosphate; enzyme: CDP-diacylglycerol--glycerol-3-phosphate 3-phosphatidyltransferase (PGS1)
3. PGP(16:0/16:0) + water => phosphate + PG(16:0/16:0); enzyme: Phosphatidylglycerophosphatase GEP4, mitochondrial (GEP4)
4. PG(16:0/16:0) + CDP-DG(16:1(11Z)/25:0) => Cytidine monophosphate + Hydrogen Ion + CL(14:0/15:1(9Z)/16:1(11Z)/25:0); enzyme: Cardiolipin synthase (CRD1)
5. CL(14:0/15:1(9Z)/16:1(11Z)/25:0) => 1-MLCL(0:0/16:0/16:0/16:0); enzyme: Cld1p (N1P9W4)
6. 2-MLCL(16:0/16:0/16:0/0:0) => CL(14:0/15:1(9Z)/16:1(11Z)/25:0); enzyme: Taz1p (N1NWI7)

## Proteins
Probable 1-acyl-sn-glycerol-3-phosphate acyltransferase (SLC1, YDL052C, P33333); Glycerol-3-phosphate O-acyltransferase 1 (GPT1, YBL011W, P32784); Glycerol-3-phosphate O-acyltransferase 2 (GPT2, YKR067W, P36148); Lysophospholipid acyltransferase (ALE1, YOR175C, Q08548); CDP-diacylglycerol--glycerol-3-phosphate 3-phosphatidyltransferase (PGS1, YCL004W, P25578); Phosphatidate cytidylyltransferase (CDS1, YBR029C, P38221); Cardiolipin synthase (CRD1, YDL142C, Q07560); Lipase 5 (TGL5, YOR081C, Q12043); Lipase 4 (TGL4, YKR089C, P36165); Phosphatidylglycerophosphatase GEP4, mitochondrial (GEP4, YHR100C, P38812); Taz1p (N1NWI7); Cld1p (N1P9W4); Mitochondrial distribution and morphology protein 35 (MDM35, YKL053C-A, O60200); Mitochondrial distribution and morphology protein 10 (MDM10, YAL010C, P18409); Maintenance of mitochondrial morphology protein 1 (MMM1, YLL006W, P41800); Mitochondrial distribution and morphology protein 34 (MDM34, YGL219C, P53083); Phosphatidate cytidylyltransferase, mitochondrial (TAM41, YGR046W, P53230); Protein UPS1, mitochondrial (UPS1, YLR193C, Q05776); Lysophosphatidic acid:oleoyl-CoA acyltransferase 1 (LOA1, YPR139C, Q06508); Mitochondrial distribution and morphology protein 12 (MDM12, YOL009C, Q92328)

## Metabolites
Coenzyme A; Glycerol 3-phosphate; Pyrophosphate; LPA(16:0/0:0); Cytidine triphosphate; Palmityl-CoA; Dihydroxyacetone phosphate; Cytidine monophosphate; NADPH; NADP; hexadec-2-enoyl-CoA; palmitoyl-CoA; hydron; water; phosphate; PA(16:0/16:1(9Z)); CL(14:0/15:1(9Z)/16:1(11Z)/25:0); 1-MLCL(0:0/16:0/16:0/16:0); 2-MLCL(16:0/16:0/16:0/0:0); CDP-DG(14:0/15:1(9Z)); CDP-DG(16:1(11Z)/25:0); PA(14:0/15:1(9Z)); PGP(16:0/16:0); PG(16:0/16:0); Glycerone phosphate

Pathway: Cardiolipin Biosynthesis CL(14:0/15:1(9Z)/16:1(11Z)/25:0) (PW008920)